gondoate biosynthesis (anaerobic) in [Clostridium] innocuum
Subsystem of Clostridium_innocuum_HFG2 (aitorres2/Analysis-of-Metabolic-Interactions-in-a-Synthetic-Consortium-Including-Butyrogenic-Gut-Microbes), a genome-scale metabolic model of [Clostridium] innocuum. It holds 45 reactions and 4 genes.

- H+ + NADH + (2E)-Dodecenoyl-[acp] => NAD + Dodecanoyl-ACP in the cytosol. Dodecanoyl-[acyl-carrier protein]:malonyl-CoA C-acyltransferase(decarboxylating, oxoacyl- and enoyl-reducing) (EC 1.3.1.9), encoded by contig_8_70852_70085 or contig_46_42295_41393.
- H+ + Dodecanoyl-ACP + Malonyl-acyl-carrierprotein- => CO2 + 3-oxotetradecanoyl-acp + ACP in the cytosol. dodecanoyl-[acyl-carrier-protein]:malonyl-[acyl-carrier-protein] C-acyltransferase (decarboxylating) (EC 2.3.1.179, 2.3.1.41), encoded by contig_8_70852_70085 or contig_46_38534_37311 or contig_46_43280_42312.
- (R)-3-Hydroxybutanoyl-[acyl-carrier protein] => H2O + But-2-enoyl-[acyl-carrier protein] in the cytosol. (3R)-3-Hydroxybutanoyl-[acyl-carrier-protein] hydro-lyase (EC 4.2.1.59, 4.2.1.58, 4.2.1.60, 4.2.1.61), no gene assigned.
- H+ + NADH + But-2-enoyl-[acyl-carrier protein] => NAD + Butyryl-ACP in the cytosol. Butyryl-[acyl-carrier protein]:malonyl-CoA C-acyltransferase(decarboxylating, oxoacyl- and enoyl-reducing) (EC 1.3.1.9), encoded by contig_8_70852_70085 or contig_46_42295_41393.
- H+ + Butyryl-ACP + Malonyl-acyl-carrierprotein- => CO2 + 3-Oxohexanoyl-[acp] + ACP in the cytosol. butyryl-[acyl-carrier protein]:malonyl-[acyl-carrier-protein] C-acyltransferase (decarboxylating) (EC 2.3.1.179, 2.3.1.41), encoded by contig_8_70852_70085 or contig_46_38534_37311 or contig_46_43280_42312.
- (R)-3-Hydroxyacyl-[acyl-carrier protein] <=> H2O + But-2-enoyl-[acyl-carrier protein] in the cytosol. 3-hydroxyacyl-[acyl-carrier-protein] dehydratase (n-C4:0) (EC 4.2.1.59, 4.2.1.58, 4.2.1.60, 4.2.1.61), no gene assigned.
- D-3-Hydroxyhexanoyl-[acp] <=> H2O + (2E)-Hexenoyl-[acp] in the cytosol. (3R)-3-Hydroxybutanoyl-[acyl-carrier-protein] hydro-lyase (EC 2.3.1.85, 2.3.1.86), encoded by contig_8_70852_70085.
- H+ + NADH + (2E)-Hexenoyl-[acp] => NAD + Hexanoyl-ACP in the cytosol. Hexanoyl-[acyl-carrier protein]:malonyl-CoA C-acyltransferase(decarboxylating, oxoacyl- and enoyl-reducing) (EC 1.3.1.9), encoded by contig_8_70852_70085 or contig_46_42295_41393.
- H+ + Hexanoyl-ACP + Malonyl-acyl-carrierprotein- => CO2 + 3-oxooctanoyl-acp + ACP in the cytosol. hexanoyl-[acyl-carrier protein]:malonyl-[acyl-carrier-protein] C-acyltransferase (decarboxylating) (EC 2.3.1.179, 2.3.1.41), encoded by contig_8_70852_70085 or contig_46_38534_37311 or contig_46_43280_42312.
- R-3-hydroxypalmitoyl-acyl-carrierprotein- <=> H2O + (2E)-Hexadecenoyl-[acp] in the cytosol. (3R)-3-Hydroxypalmitoyl-[acyl-carrier-protein] hydro-lyase (EC 2.3.1.85, 2.3.1.86), encoded by contig_8_70852_70085.
- H+ + NADH + (2E)-Hexadecenoyl-[acp] => NAD + hexadecanoyl-acp in the cytosol. Hexadecanoyl-[acyl-carrier protein]:malonyl-CoA C-acyltransferase(decarboxylating, oxoacyl- and enoyl-reducing) (EC 1.3.1.9), encoded by contig_8_70852_70085 or contig_46_42295_41393.
- H+ + NADH + (2E)-Hexadecenoyl-[acp] => NAD + Palmitoyl-ACP in the cytosol. trans hexadecenoyl-[acp] reductase (EC 1.3.1.9), encoded by contig_46_42295_41393.
- H+ + Malonyl-acyl-carrierprotein- + Palmitoyl-ACP => CO2 + ACP + 3-Oxooctadecanoyl-[acyl-carrier protein] in the cytosol. 3-oxoacyl-[acyl-carrier-protein] synthase (n-C18:0) (EC 2.3.1.179, 2.3.1.41), encoded by contig_46_38534_37311.
- (R)-3-Hydroxydecanoyl-[acyl-carrier protein] <=> H2O + (2E)-Decenoyl-[acp] in the cytosol. (3R)-3-Hydroxybutanoyl-[acyl-carrier-protein] hydro-lyase (EC 2.3.1.85, 2.3.1.86), encoded by contig_8_70852_70085.
- H+ + NADH + (2E)-Decenoyl-[acp] => NAD + Decanoyl-ACP in the cytosol. Decanoyl-[acyl-carrier protein]:malonyl-CoA C-acyltransferase(decarboxylating, oxoacyl- and enoyl-reducing) (EC 1.3.1.9), encoded by contig_8_70852_70085 or contig_46_42295_41393.
- H+ + Decanoyl-ACP + Malonyl-acyl-carrierprotein- => CO2 + 3-oxododecanoyl-acp + ACP in the cytosol. Decanoyl-[acyl-carrier protein]:malonyl-[acyl-carrier-protein] C-acyltransferase (decarboxylating) (EC 2.3.1.179, 2.3.1.41), encoded by contig_8_70852_70085 or contig_46_38534_37311 or contig_46_43280_42312.
- (R)-3-Hydroxyoctanoyl-[acyl-carrier protein] => H2O + (2E)-Octenoyl-[acp] in the cytosol. (3R)-3-Hydroxybutanoyl-[acyl-carrier-protein] hydro-lyase (EC 2.3.1.85, 2.3.1.86), encoded by contig_8_70852_70085.
- H+ + NADH + (2E)-Octenoyl-[acp] => NAD + Octanoyl-ACP in the cytosol. Octanoyl-[acyl-carrier protein]:malonyl-CoA C-acyltransferase(decarboxylating, oxoacyl- and enoyl-reducing) (EC 1.3.1.9), encoded by contig_8_70852_70085 or contig_46_42295_41393.
- H+ + Octanoyl-ACP + Malonyl-acyl-carrierprotein- => CO2 + 3-oxodecanoyl-acp + ACP in the cytosol. Octanoyl-[acyl-carrier protein]:malonyl-[acyl-carrier-protein] C-acyltransferase (decarboxylating) (EC 2.3.1.179, 2.3.1.41), encoded by contig_8_70852_70085 or contig_46_38534_37311 or contig_46_43280_42312.
- HMA <=> H2O + (2E)-Tetradecenoyl-[acp] in the cytosol. (3R)-3-Hydroxypalmitoyl-[acyl-carrier-protein] hydro-lyase (EC 2.3.1.85, 2.3.1.86), encoded by contig_8_70852_70085.
- H+ + NADH + (2E)-Tetradecenoyl-[acp] => NAD + Myristoyl-ACP in the cytosol. Tetradecanoyl-[acyl-carrier protein]:malonyl-CoA C-acyltransferase(decarboxylating, oxoacyl- and enoyl-reducing) (EC 1.3.1.9), encoded by contig_8_70852_70085 or contig_46_42295_41393.
- H+ + Myristoyl-ACP + Malonyl-acyl-carrierprotein- => CO2 + 3-oxohexadecanoyl-acp + ACP in the cytosol. Tetradecanoyl-[acyl-carrier protein]:malonyl-[acyl-carrier-protein] C-acyltransferase (decarboxylating) (EC 2.3.1.179, 2.3.1.41), encoded by contig_8_70852_70085 or contig_46_38534_37311 or contig_46_43280_42312.
- H+ + NADH + trans-2,3-Dehydroacyl-[acyl-carrier protein] => NAD + Acyl-[acyl-carrier protein] in the cytosol. acyl-[acyl-carrier-protein]:NAD+ oxidoreductase (EC 1.3.1.9), encoded by contig_46_42295_41393.
- R-3-hydroxypalmitoyl-acyl-carrierprotein- <=> H2O + 2-Hexadecenoyl-[acyl-carrier protein] in the cytosol. (3R)-3-Hydroxypalmitoyl-[acyl-carrier protein] hydro-lyase (EC 4.2.1.59, 4.2.1.58, 4.2.1.60, 4.2.1.61), no gene assigned.
- H+ + NADH + (2E)-Octadecenoyl-[acp] => NAD + Stearoyl-[acyl-carrier protein] in the cytosol. rxn07579 (EC 1.3.1.9), encoded by contig_46_42295_41393.
- (R)-3-hydroxy-cis-dodec-5-enoyl-[acyl-carrier protein] => H2O + trans-3-cis-5-dodecenoyl-[acyl-carrier protein] in the cytosol. 3-hydroxyacyl-[acyl-carrier-protein] dehydratase (n-C12:1) (EC 4.2.1.59, 4.2.1.58, 4.2.1.60, 4.2.1.61), no gene assigned.
- H+ + NADH + trans-3-cis-5-dodecenoyl-[acyl-carrier protein] <=> NAD + cis-dodec-5-enoyl-[acyl-carrier protein] in the cytosol. enoyl-[acyl-carrier-protein] reductase (NADH) (n-C12:1) (EC 1.3.1.9), encoded by contig_46_42295_41393.
- H+ + Malonyl-acyl-carrierprotein- + cis-dodec-5-enoyl-[acyl-carrier protein] => CO2 + ACP + 3-oxo-cis-myristol-7-eoyl-[acyl-carrier protein] in the cytosol. 3-oxoacyl-[acyl-carrier-protein] synthase (n-C14:1) (EC 2.3.1.179, 2.3.1.41), encoded by contig_46_38534_37311.
- (R)-3-hydroxy-cis-myristol-7-eoyl-[acyl-carrier protein] => H2O + trans-3-cis-7-myristoleoyl-[acyl-carrier protein] in the cytosol. 3-hydroxyacyl-[acyl-carrier-protein] dehydratase (n-C14:1) (EC 4.2.1.59, 4.2.1.58, 4.2.1.60, 4.2.1.61), no gene assigned.
- H+ + NADH + trans-3-cis-7-myristoleoyl-[acyl-carrier protein] <=> NAD + Tetradecenoyl-ACP in the cytosol. enoyl-[acyl-carrier-protein] reductase (NADH) (n-C14:1) (EC 1.3.1.9), encoded by contig_46_42295_41393.
- H+ + Malonyl-acyl-carrierprotein- + Tetradecenoyl-ACP => CO2 + ACP + 3-oxo-cis-palm-9-eoyl-[acyl-carrier protein] in the cytosol. 3-oxoacyl-[acyl-carrier-protein] synthase (n-C16:1) (EC 2.3.1.179, 2.3.1.41), encoded by contig_46_38534_37311.
- (R)-3-hydroxy-cis-palm-9-eoyl-[acyl-carrier protein] => H2O + trans-3-cis-9-palmitoleoyl-[acyl-carrier protein] in the cytosol. 3-hydroxyacyl-[acyl-carrier-protein] dehydratase (n-C16:1) (EC 4.2.1.59, 4.2.1.58, 4.2.1.60, 4.2.1.61), no gene assigned.
- H+ + NADH + trans-3-cis-9-palmitoleoyl-[acyl-carrier protein] <=> NAD + Hexadecenoyl-ACP in the cytosol. enoyl-[acyl-carrier-protein] reductase (NADH) (n-C16:1) (EC 1.3.1.9), encoded by contig_46_42295_41393.
- H+ + Malonyl-acyl-carrierprotein- + Hexadecenoyl-ACP => CO2 + ACP + 3-oxo-cis-vacc-11-enoyl-[acyl-carrier protein] in the cytosol. 3-oxoacyl-[acyl-carrier-protein] synthase (n-C18:1) (EC 2.3.1.179, 2.3.1.41), encoded by contig_46_38534_37311.
- R-3-Hydroxyoctadecanoyl-acyl-carrierprotein- => H2O + trans-octadec-2-enoyl-[acyl-carrier protein] in the cytosol. 3-hydroxyacyl-[acyl-carrier-protein] dehydratase (n-C18:0) (EC 4.2.1.59, 4.2.1.58, 4.2.1.60, 4.2.1.61), no gene assigned.
- (R)-3-hydroxy-cis-vacc-11-enoyl-[acyl-carrier protein] => H2O + trans-3-cis-11-vacceoyl-[acyl-carrier protein] in the cytosol. 3-hydroxyacyl-[acyl-carrier-protein] dehydratase (n-C18:1) (EC 4.2.1.59, 4.2.1.58, 4.2.1.60, 4.2.1.61), no gene assigned.
- H+ + NADH + trans-3-cis-11-vacceoyl-[acyl-carrier protein] <=> NAD + Octadecenoyl-ACP in the cytosol. enoyl-[acyl-carrier-protein] reductase (NADH) (n-C18:1) (EC 1.3.1.9), encoded by contig_46_42295_41393.
- H+ + Malonyl-acyl-carrierprotein- + cis-dec-3-enoyl-[acyl-carrier protein] => CO2 + ACP + 3-oxo-cis-dodec-5-enoyl-[acyl-carrier protein] in the cytosol. 3-oxoacyl-[acyl-carrier-protein] synthase (n-C12:1) (EC 2.3.1.179, 2.3.1.41), encoded by contig_46_38534_37311.
- 12 H+ + 8 NADPH + 4 Malonyl-acyl-carrierprotein- + Iso-C6:0 ACP => 4 H2O + 4 CO2 + 8 NADP + 4 ACP + Iso-C14:0 ACP in the cytosol. b-ketoacyl synthetase (Iso-C14:0) (EC 2.3.1.179, 2.3.1.41), encoded by contig_46_38534_37311.
- 12 H+ + 8 NADPH + 4 Malonyl-acyl-carrierprotein- + Iso-C7:0 ACP => 4 H2O + 4 CO2 + 8 NADP + 4 ACP + iso-C15:0 ACP in the cytosol. b-ketoacyl synthetase (Iso-C15:0) (EC 2.3.1.179, 2.3.1.41), encoded by contig_46_38534_37311.
- 15 H+ + 10 NADPH + 5 Malonyl-acyl-carrierprotein- + Fatty Acid (n-C5:0 ACP) => 5 H2O + 5 CO2 + 10 NADP + 5 ACP + pentadecanoyl-ACP (n-C15:0ACP) in the cytosol. b-ketoacyl synthetase (C15:0) (EC 2.3.1.179, 2.3.1.41), encoded by contig_46_38534_37311.
- 15 H+ + 10 NADPH + 5 Malonyl-acyl-carrierprotein- + Iso-C6:0 ACP => 5 H2O + 5 CO2 + 10 NADP + 5 ACP + Iso-C16:0 ACP in the cytosol. b-ketoacyl synthetase (Iso-C16:0) (EC 2.3.1.179, 2.3.1.41), encoded by contig_46_38534_37311.
- 18 H+ + 12 NADPH + 6 Malonyl-acyl-carrierprotein- + Fatty Acid (n-C5:0 ACP) => 6 H2O + 6 CO2 + 12 NADP + 6 ACP + heptadecanoyl-ACP (n-C17:0ACP) in the cytosol. b-ketoacyl synthetase (C17:0) (EC 2.3.1.179, 2.3.1.41), encoded by contig_46_38534_37311.
- H+ + Malonyl-acyl-carrierprotein- => CO2 + Acetyl-ACP in the cytosol. MALONYL-ACPDECARBOX-RXN (EC 2.3.1.179, 2.3.1.41), encoded by contig_46_38534_37311.
- H+ + Malonyl-acyl-carrierprotein- + Acetyl-ACP => CO2 + Acetoacetyl-ACP + ACP in the cytosol. Acyl-[acyl-carrier-protein]:malonyl-[acyl-carrier-protein] C-acyltransferase (decarboxylating) (EC 2.3.1.179, 2.3.1.41), encoded by contig_8_70852_70085 or contig_46_38534_37311 or contig_46_43280_42312.